A KEGG organism pathway
Organism: Acidihalobacter ferrooxydans (Prokaryotes > Bacteria > other Gammaproteobacteria > Acidihalobacter) (part 1 of 2)
Projected from a reference pathway through KEGG orthologs, so not all of it need apply to this organism.

[Reaction sequence 1]
Step 1: L-Glutamate <=> L-Glutamyl-tRNA(Glu). tRNA(Glu) + L-Glutamate + ATP <=> L-Glutamyl-tRNA(Glu) + Diphosphate + AMP (R05578, EC 6.1.1.17). Catalysed by glutamyl-tRNA synthetase: BW247_14745.
Step 2: L-Glutamyl-tRNA(Glu) <=> (S)-4-Amino-5-oxopentanoate. L-Glutamyl-tRNA(Glu) + NADPH + H+ <=> (S)-4-Amino-5-oxopentanoate + tRNA(Glu) + NADP+ (R04109, EC 1.2.1.70). Catalysed by glutamyl-tRNA reductase: BW247_07260.
Step 3: (S)-4-Amino-5-oxopentanoate <=> 5-Aminolevulinate. 5-Aminolevulinate <=> (S)-4-Amino-5-oxopentanoate (R02272, EC 5.4.3.8). Catalysed by glutamate-1-semialdehyde 2,1-aminomutase: BW247_01310.
Step 4: 5-Aminolevulinate <=> Porphobilinogen. 2 5-Aminolevulinate <=> Porphobilinogen + 2 H2O (R00036, EC 4.2.1.24). Catalysed by porphobilinogen synthase: BW247_15740.
Step 5: Porphobilinogen <=> Hydroxymethylbilane. 4 Porphobilinogen + H2O <=> Hydroxymethylbilane + 4 Ammonia (R00084, EC 2.5.1.61). Catalysed by hydroxymethylbilane synthase: BW247_00080.
Step 6: Hydroxymethylbilane <=> Uroporphyrinogen III. Hydroxymethylbilane <=> Uroporphyrinogen III + H2O (R03165, EC 4.2.1.75). Catalysed by uroporphyrinogen-III synthase: BW247_00075, BW247_07110.
Step 7: Uroporphyrinogen III <=> Coproporphyrinogen III. Uroporphyrinogen III <=> Coproporphyrinogen III + 4 CO2 (R03197, EC 4.1.1.37). Catalysed by uroporphyrinogen decarboxylase: BW247_15460.
Step 8: Coproporphyrinogen III <=> Protoporphyrinogen IX. Coproporphyrinogen III + Oxygen <=> Protoporphyrinogen IX + 2 CO2 + 2 H2O (R03220, EC 1.3.3.3). Catalysed by coproporphyrinogen III oxidase: BW247_15745. Alternatively: Coproporphyrinogen III + 2 S-Adenosyl-L-methionine <=> Protoporphyrinogen IX + 2 CO2 + 2 L-Methionine + 2 5'-Deoxyadenosine (R06895, EC 1.3.98.3). Catalysed by oxygen-independent coproporphyrinogen III oxidase: BW247_03145.
Step 9: Protoporphyrinogen IX <=> Protoporphyrin. Protoporphyrinogen IX + 3 Oxygen <=> Protoporphyrin + 3 Hydrogen peroxide (R03222, EC 1.3.3.4). Catalysed by protoporphyrinogen/coproporphyrinogen III oxidase: BW247_14500.
Step 10: Protoporphyrin <=> Heme. Protoporphyrin + Fe2+ <=> Heme + 2 H+ (R00310, EC 4.98.1.1). Catalysed by protoporphyrin/coproporphyrin ferrochelatase: BW247_11075.

[Reaction sequence 2]
Step 1: Pyruvate <=> (S)-2-Acetolactate. (S)-2-Acetolactate + CO2 <=> 2 Pyruvate (R00226, EC 2.2.1.6). Catalysed by acetolactate synthase I/II/III large subunit: BW247_01830, BW247_02325; acetolactate synthase I/III small subunit: BW247_02330; acetolactate synthase II small subunit: BW247_01835.
Step 2: (S)-2-Acetolactate <=> 3-Hydroxy-3-methyl-2-oxobutanoic acid (R05071, EC 1.1.1.86). Catalysed by ketol-acid reductoisomerase: BW247_02335.
Step 3: 3-Hydroxy-3-methyl-2-oxobutanoic acid <=> (R)-2,3-Dihydroxy-3-methylbutanoate. (R)-2,3-Dihydroxy-3-methylbutanoate + NADP+ <=> 3-Hydroxy-3-methyl-2-oxobutanoic acid + NADPH + H+ (R04440, EC 1.1.1.86). Catalysed by ketol-acid reductoisomerase: BW247_02335.
Alternative to steps 2-3: (S)-2-Acetolactate => (R)-2,3-Dihydroxy-3-methylbutanoate. (R)-2,3-Dihydroxy-3-methylbutanoate + NADP+ <=> (S)-2-Acetolactate + NADPH + H+ (R04439, EC 1.1.1.86). Catalysed by ketol-acid reductoisomerase: BW247_02335.
Step 4: (R)-2,3-Dihydroxy-3-methylbutanoate <=> 3-Methyl-2-oxobutanoic acid. (R)-2,3-Dihydroxy-3-methylbutanoate <=> 3-Methyl-2-oxobutanoic acid + H2O (R04441, EC 4.2.1.9). Catalysed by dihydroxy-acid dehydratase: BW247_14550.
Step 5: 3-Methyl-2-oxobutanoic acid <=> L-Valine. L-Valine + 2-Oxoglutarate <=> 3-Methyl-2-oxobutanoic acid + L-Glutamate (R01214, EC 2.6.1.42). Catalysed by branched-chain amino acid aminotransferase: BW247_02570, BW247_09010, BW247_10470.
Step 6: New starting compound: 2-Oxobutanoate <=> (S)-2-Aceto-2-hydroxybutanoate. Pyruvate + 2-Oxobutanoate <=> (S)-2-Aceto-2-hydroxybutanoate + CO2 (R08648, EC 2.2.1.6). Catalysed by acetolactate synthase I/II/III large subunit: BW247_01830, BW247_02325; acetolactate synthase I/III small subunit: BW247_02330; acetolactate synthase II small subunit: BW247_01835.
Step 7: (S)-2-Aceto-2-hydroxybutanoate <=> (R)-3-Hydroxy-3-methyl-2-oxopentanoate (R05069, EC 1.1.1.86). Catalysed by ketol-acid reductoisomerase: BW247_02335.
Step 8: (R)-3-Hydroxy-3-methyl-2-oxopentanoate <=> (R)-2,3-Dihydroxy-3-methylpentanoate. (R)-2,3-Dihydroxy-3-methylpentanoate + NADP+ <=> (R)-3-Hydroxy-3-methyl-2-oxopentanoate + NADPH + H+ (R05068, EC 1.1.1.86). Catalysed by ketol-acid reductoisomerase: BW247_02335.
Step 9: (R)-2,3-Dihydroxy-3-methylpentanoate <=> (S)-3-Methyl-2-oxopentanoic acid. (R)-2,3-Dihydroxy-3-methylpentanoate <=> (S)-3-Methyl-2-oxopentanoic acid + H2O (R05070, EC 4.2.1.9). Catalysed by dihydroxy-acid dehydratase: BW247_14550.
Step 10: (S)-3-Methyl-2-oxopentanoic acid <=> L-Isoleucine. L-Isoleucine + 2-Oxoglutarate <=> (S)-3-Methyl-2-oxopentanoic acid + L-Glutamate (R02199, EC 2.6.1.42). Catalysed by branched-chain amino acid aminotransferase: BW247_02570, BW247_09010, BW247_10470.

[Reaction sequence 3]
Step 1: 5-Phospho-alpha-D-ribose 1-diphosphate <=> 1-(5-Phospho-D-ribosyl)-ATP. 1-(5-Phospho-D-ribosyl)-ATP + Diphosphate <=> ATP + 5-Phospho-alpha-D-ribose 1-diphosphate (R01071, EC 2.4.2.17). Catalysed by ATP phosphoribosyltransferase: BW247_04620; ATP phosphoribosyltransferase regulatory subunit: BW247_10950.
Step 2: 1-(5-Phospho-D-ribosyl)-ATP <=> Phosphoribosyl-AMP. 1-(5-Phospho-D-ribosyl)-ATP + H2O <=> Phosphoribosyl-AMP + Diphosphate (R04035, EC 3.6.1.31). Catalysed by phosphoribosyl-ATP pyrophosphohydrolase: BW247_11435.
Step 3: Phosphoribosyl-AMP <=> 5-(5-Phospho-D-ribosylaminoformimino)-1-(5-phosphoribosyl)-imidazole-4-carboxamide. Phosphoribosyl-AMP + H2O <=> 5-(5-Phospho-D-ribosylaminoformimino)-1-(5-phosphoribosyl)-imidazole-4-carboxamide (R04037, EC 3.5.4.19). Catalysed by phosphoribosyl-AMP cyclohydrolase: hisI (BW247_11440).
Step 4: 5-(5-Phospho-D-ribosylaminoformimino)-1-(5-phosphoribosyl)-imidazole-4-carboxamide <=> N-(5'-Phospho-D-1'-ribulosylformimino)-5-amino-1-(5''-phospho-D-ribosyl)-4-imidazolecarboxamide (R04640, EC 5.3.1.16). Catalysed by phosphoribosylformimino-5-aminoimidazole carboxamide ribotide isomerase: BW247_11450.
Step 5: N-(5'-Phospho-D-1'-ribulosylformimino)-5-amino-1-(5''-phospho-D-ribosyl)-4-imidazolecarboxamide <=> D-erythro-1-(Imidazol-4-yl)glycerol 3-phosphate. N-(5'-Phospho-D-1'-ribulosylformimino)-5-amino-1-(5''-phospho-D-ribosyl)-4-imidazolecarboxamide + L-Glutamine <=> D-erythro-1-(Imidazol-4-yl)glycerol 3-phosphate + 1-(5'-Phosphoribosyl)-5-amino-4-imidazolecarboxamide + L-Glutamate (R04558, EC 4.3.2.10). Catalysed by imidazole glycerol-phosphate synthase subunit HisF: BW247_11445; imidazole glycerol-phosphate synthase subunit HisH: BW247_11455.
Step 6: D-erythro-1-(Imidazol-4-yl)glycerol 3-phosphate <=> 3-(Imidazol-4-yl)-2-oxopropyl phosphate. D-erythro-1-(Imidazol-4-yl)glycerol 3-phosphate <=> 3-(Imidazol-4-yl)-2-oxopropyl phosphate + H2O (R03457, EC 4.2.1.19). Catalysed by imidazoleglycerol-phosphate dehydratase: BW247_11460.
Step 7: 3-(Imidazol-4-yl)-2-oxopropyl phosphate <=> L-Histidinol phosphate. L-Histidinol phosphate + 2-Oxoglutarate <=> 3-(Imidazol-4-yl)-2-oxopropyl phosphate + L-Glutamate (R03243, EC 2.6.1.9). Catalysed by histidinol-phosphate aminotransferase: BW247_04635.
Step 8: L-Histidinol phosphate <=> L-Histidinol. L-Histidinol phosphate + H2O <=> L-Histidinol + Orthophosphate (R03013, EC 3.1.3.15). Catalysed by histidinol-phosphatase: BW247_06055; histidinol-phosphatase: BW247_02980.
Step 9: L-Histidinol <=> L-Histidinal. L-Histidinol + NAD+ <=> L-Histidinal + NADH + H+ (R03012, EC 1.1.1.23). Catalysed by histidinol dehydrogenase: BW247_04630.
Step 10: L-Histidinal <=> L-Histidine. L-Histidinal + H2O + NAD+ <=> L-Histidine + NADH + H+ (R01163, EC 1.1.1.23). Catalysed by histidinol dehydrogenase: BW247_04630.

[Reaction sequence 4]
Step 1: GTP <=> 2,5-Diamino-6-(5-phospho-D-ribosylamino)pyrimidin-4(3H)-one. GTP + 4 H2O <=> Formate + 2,5-Diamino-6-(5-phospho-D-ribosylamino)pyrimidin-4(3H)-one + 2 Orthophosphate (R00425, EC 3.5.4.25). Catalysed by 3,4-dihydroxy 2-butanone 4-phosphate synthase / GTP cyclohydrolase II: BW247_02395.
Step 2: 2,5-Diamino-6-(5-phospho-D-ribosylamino)pyrimidin-4(3H)-one <=> 5-Amino-6-(5'-phosphoribosylamino)uracil. 2,5-Diamino-6-(5-phospho-D-ribosylamino)pyrimidin-4(3H)-one + H2O <=> 5-Amino-6-(5'-phosphoribosylamino)uracil + Ammonia (R03459, EC 3.5.4.26). Catalysed by diaminohydroxyphosphoribosylaminopyrimidine deaminase / 5-amino-6-(5-phosphoribosylamino)uracil reductase: BW247_02385.
Step 3: 5-Amino-6-(5'-phosphoribosylamino)uracil <=> 5-Amino-6-(5'-phospho-D-ribitylamino)uracil. 5-Amino-6-(5'-phospho-D-ribitylamino)uracil + NADP+ <=> 5-Amino-6-(5'-phosphoribosylamino)uracil + NADPH + H+ (R03458, EC 1.1.1.193). Catalysed by diaminohydroxyphosphoribosylaminopyrimidine deaminase / 5-amino-6-(5-phosphoribosylamino)uracil reductase: BW247_02385.
Step 4: 5-Amino-6-(5'-phospho-D-ribitylamino)uracil <=> 5-Amino-6-(1-D-ribitylamino)uracil. 5-Amino-6-(5'-phospho-D-ribitylamino)uracil + H2O <=> 5-Amino-6-(1-D-ribitylamino)uracil + Orthophosphate (R07280, EC 3.1.3.104). Catalysed by FMN hydrolase / 5-amino-6-(5-phospho-D-ribitylamino)uracil phosphatase: BW247_08790.
Step 5: New starting compound: D-Ribulose 5-phosphate <=> L-3,4-Dihydroxybutan-2-one 4-phosphate. D-Ribulose 5-phosphate <=> L-3,4-Dihydroxybutan-2-one 4-phosphate + Formate (R07281, EC 4.1.99.12). Catalysed by 3,4-dihydroxy 2-butanone 4-phosphate synthase: BW247_14700; 3,4-dihydroxy 2-butanone 4-phosphate synthase / GTP cyclohydrolase II: BW247_02395.
Step 6: 5-Amino-6-(1-D-ribitylamino)uracil + L-3,4-Dihydroxybutan-2-one 4-phosphate <=> 6,7-Dimethyl-8-(D-ribityl)lumazine. 5-Amino-6-(1-D-ribitylamino)uracil + L-3,4-Dihydroxybutan-2-one 4-phosphate <=> 6,7-Dimethyl-8-(D-ribityl)lumazine + 2 H2O + Orthophosphate (R04457, EC 2.5.1.78). Catalysed by 6,7-dimethyl-8-ribityllumazine synthase: BW247_14765.
Step 7: 6,7-Dimethyl-8-(D-ribityl)lumazine <=> Riboflavin. 2 6,7-Dimethyl-8-(D-ribityl)lumazine <=> Riboflavin + 5-Amino-6-(1-D-ribitylamino)uracil (R00066, EC 2.5.1.9). Catalysed by riboflavin synthase: BW247_02390.
Step 8: Riboflavin <=> FMN. ATP + Riboflavin <=> ADP + FMN (R00549, EC 2.7.1.26). Catalysed by riboflavin kinase / FMN adenylyltransferase: BW247_00175.
Step 9: FMN <=> FAD. ATP + FMN <=> Diphosphate + FAD (R00161, EC 2.7.7.2). Catalysed by riboflavin kinase / FMN adenylyltransferase: BW247_00175.

[Reaction sequence 5]
Step 1: Chorismate <=> 4-Hydroxybenzoate. 4-Hydroxybenzoate + Pyruvate <=> Chorismate (R01302, EC 4.1.3.40). Catalysed by chorismate lyase / 3-hydroxybenzoate synthase: BW247_02255.
Step 2: 4-Hydroxybenzoate + all-trans-Polyprenyl diphosphate <=> 4-Hydroxy-3-polyprenylbenzoate. all-trans-Polyprenyl diphosphate + 4-Hydroxybenzoate <=> 4-Hydroxy-3-polyprenylbenzoate + Diphosphate (R05000, EC 2.5.1.39). Catalysed by 4-hydroxybenzoate polyprenyltransferase: BW247_15720.
Step 3: 4-Hydroxy-3-polyprenylbenzoate <=> 2-Polyprenylphenol. 2-Polyprenylphenol + CO2 <=> 4-Hydroxy-3-polyprenylbenzoate (R04985, EC 4.1.1.98). Catalysed by 4-hydroxy-3-polyprenylbenzoate decarboxylase: BW247_00045; flavin prenyltransferase: BW247_06600.
Step 4: 2-Polyprenylphenol <=> 2-Polyprenyl-6-hydroxyphenol. 2-Polyprenylphenol + NADPH + H+ + Oxygen <=> 2-Polyprenyl-6-hydroxyphenol + NADP+ + H2O (R08768, EC 1.14.13.240). Catalysed by 2-polyprenylphenol 6-hydroxylase: BW247_11920.
Step 5: 2-Polyprenyl-6-hydroxyphenol <=> 2-Polyprenyl-6-methoxyphenol. 2-Polyprenyl-6-hydroxyphenol + S-Adenosyl-L-methionine <=> 2-Polyprenyl-6-methoxyphenol + S-Adenosyl-L-homocysteine (R08769, EC 2.1.1.222). Catalysed by 2-polyprenyl-6-hydroxyphenyl methylase / 3-demethylubiquinone-9 3-methyltransferase: BW247_06705.
Step 6: 2-Polyprenyl-6-methoxyphenol <=> 2-Methoxy-6-all-trans-polyprenyl-1,4-benzoquinol. 2-Polyprenyl-6-methoxyphenol + Oxygen <=> 2-Methoxy-6-all-trans-polyprenyl-1,4-benzoquinol + H2O (R12658, EC 1.14.13.-). Catalysed by 2-octaprenyl-6-methoxyphenol hydroxylase: BW247_11925.
Step 7: 2-Methoxy-6-all-trans-polyprenyl-1,4-benzoquinol <=> 5-Methoxy-2-methyl-3-(all-trans-polyprenyl)benzene-1,4-diol. S-Adenosyl-L-methionine + 2-Methoxy-6-all-trans-polyprenyl-1,4-benzoquinol <=> S-Adenosyl-L-homocysteine + 5-Methoxy-2-methyl-3-(all-trans-polyprenyl)benzene-1,4-diol (R09737, EC 2.1.1.201). Catalysed by demethylmenaquinone methyltransferase / 2-methoxy-6-polyprenyl-1,4-benzoquinol methylase: BW247_01500.
Step 8: 5-Methoxy-2-methyl-3-(all-trans-polyprenyl)benzene-1,4-diol <=> 3-Demethylubiquinol. 5-Methoxy-2-methyl-3-(all-trans-polyprenyl)benzene-1,4-diol + Reduced acceptor + Oxygen <=> 3-Demethylubiquinol + Acceptor + H2O (R12067, EC 1.14.99.60). Catalysed by 3-demethoxyubiquinol 3-hydroxylase: BW247_14395.
Step 9: 3-Demethylubiquinol <=> Ubiquinol. S-Adenosyl-L-methionine + 3-Demethylubiquinol <=> S-Adenosyl-L-homocysteine + Ubiquinol (R12657, EC 2.1.1.64). Catalysed by 2-polyprenyl-6-hydroxyphenyl methylase / 3-demethylubiquinone-9 3-methyltransferase: BW247_06705.

[Reaction sequence 6]
Step 1: L-Glutamyl-tRNA(Glu) <=> (S)-4-Amino-5-oxopentanoate. Reaction R04109 (BW247_07260), as in step 2 of reaction sequence 1.
Step 2: (S)-4-Amino-5-oxopentanoate <=> 5-Aminolevulinate. Reaction R02272 (BW247_01310), as in step 3 of reaction sequence 1.
Step 3: 5-Aminolevulinate <=> Porphobilinogen. Reaction R00036 (BW247_15740), as in step 4 of reaction sequence 1.
Step 4: Porphobilinogen <=> Hydroxymethylbilane. Reaction R00084 (BW247_00080), as in step 5 of reaction sequence 1.
Step 5: Hydroxymethylbilane <=> Uroporphyrinogen III. Reaction R03165 (BW247_00075, BW247_07110), as in step 6 of reaction sequence 1.
Step 6: Uroporphyrinogen III <=> Precorrin 2. 2 S-Adenosyl-L-methionine + Uroporphyrinogen III <=> 2 S-Adenosyl-L-homocysteine + Precorrin 2 (R03194, EC 2.1.1.107). Catalysed by uroporphyrin-III C-methyltransferase / precorrin-2 dehydrogenase / sirohydrochlorin ferrochelatase: BW247_07100; uroporphyrin-III C-methyltransferase: BW247_00070.
Step 7: Precorrin 2 <=> Sirohydrochlorin. Precorrin 2 + NAD+ <=> Sirohydrochlorin + NADH + H+ (R03947, EC 1.3.1.76). Catalysed by uroporphyrin-III C-methyltransferase / precorrin-2 dehydrogenase / sirohydrochlorin ferrochelatase: BW247_07100.
Step 8: Sirohydrochlorin <=> Siroheme. Siroheme + 2 H+ <=> Fe2+ + Sirohydrochlorin (R02864, EC 4.99.1.4). Catalysed by uroporphyrin-III C-methyltransferase / precorrin-2 dehydrogenase / sirohydrochlorin ferrochelatase: BW247_07100.

[Reaction sequence 7]
Step 1: Phosphoenolpyruvate + D-Erythrose 4-phosphate <=> 2-Dehydro-3-deoxy-D-arabino-heptonate 7-phosphate. Phosphoenolpyruvate + D-Erythrose 4-phosphate + H2O <=> 2-Dehydro-3-deoxy-D-arabino-heptonate 7-phosphate + Orthophosphate (R01826, EC 2.5.1.54). Catalysed by 3-deoxy-7-phosphoheptulonate synthase: BW247_04625.
Step 2: 2-Dehydro-3-deoxy-D-arabino-heptonate 7-phosphate <=> 3-Dehydroquinate. 2-Dehydro-3-deoxy-D-arabino-heptonate 7-phosphate <=> 3-Dehydroquinate + Orthophosphate (R03083, EC 4.2.3.4). Catalysed by 3-dehydroquinate synthase: BW247_15505.
Step 3: 3-Dehydroquinate <=> 3-Dehydroshikimate. 3-Dehydroquinate <=> 3-Dehydroshikimate + H2O (R03084, EC 4.2.1.10). Catalysed by 3-dehydroquinate dehydratase II: BW247_13840.
Step 4: 3-Dehydroshikimate <=> Shikimate. Shikimate + NADP+ <=> 3-Dehydroshikimate + NADPH + H+ (R02413, EC 1.1.1.25). Catalysed by shikimate dehydrogenase: BW247_15735.
Step 5: Shikimate <=> Shikimate 3-phosphate. ATP + Shikimate <=> ADP + Shikimate 3-phosphate (R02412, EC 2.7.1.71). Catalysed by shikimate kinase: BW247_15500.
Step 6: Shikimate 3-phosphate <=> 5-O-(1-Carboxyvinyl)-3-phosphoshikimate. Phosphoenolpyruvate + Shikimate 3-phosphate <=> Orthophosphate + 5-O-(1-Carboxyvinyl)-3-phosphoshikimate (R03460, EC 2.5.1.19). Catalysed by 3-phosphoshikimate 1-carboxyvinyltransferase: BW247_06645.
Step 7: 5-O-(1-Carboxyvinyl)-3-phosphoshikimate <=> Chorismate. 5-O-(1-Carboxyvinyl)-3-phosphoshikimate <=> Chorismate + Orthophosphate (R01714, EC 4.2.3.5). Catalysed by chorismate synthase: BW247_10885.

[Reaction sequence 8]
Step 1: Chorismate <=> Anthranilate. Chorismate + Ammonia <=> Anthranilate + Pyruvate + H2O (R00985, EC 4.1.3.27). Catalysed by anthranilate synthase component I: BW247_00940; anthranilate synthase component II: BW247_00945. Alternatively: Chorismate + L-Glutamine <=> Anthranilate + Pyruvate + L-Glutamate (R00986, EC 4.1.3.27). Catalysed by anthranilate synthase component I: BW247_00940; anthranilate synthase component II: BW247_00945.
Step 2: Anthranilate <=> N-(5-Phospho-D-ribosyl)anthranilate. N-(5-Phospho-D-ribosyl)anthranilate + Diphosphate <=> Anthranilate + 5-Phospho-alpha-D-ribose 1-diphosphate (R01073, EC 2.4.2.18). Catalysed by anthranilate phosphoribosyltransferase: BW247_00950.
Step 3: N-(5-Phospho-D-ribosyl)anthranilate <=> 1-(2-Carboxyphenylamino)-1-deoxy-D-ribulose 5-phosphate (R03509, EC 5.3.1.24). Catalysed by phosphoribosylanthranilate isomerase: BW247_07445.
Step 4: 1-(2-Carboxyphenylamino)-1-deoxy-D-ribulose 5-phosphate <=> Indoleglycerol phosphate. 1-(2-Carboxyphenylamino)-1-deoxy-D-ribulose 5-phosphate <=> Indoleglycerol phosphate + CO2 + H2O (R03508, EC 4.1.1.48). Catalysed by indole-3-glycerol phosphate synthase: trpC (BW247_00955).
Step 5: Indoleglycerol phosphate <=> L-Tryptophan. L-Serine + Indoleglycerol phosphate <=> L-Tryptophan + D-Glyceraldehyde 3-phosphate + H2O (R02722, EC 4.2.1.20). Catalysed by tryptophan synthase alpha chain: BW247_07455; tryptophan synthase beta chain: BW247_02545, BW247_07450.

[Reaction sequence 9]
Step 1: L-Aspartate <=> 4-Phospho-L-aspartate. ATP + L-Aspartate <=> ADP + 4-Phospho-L-aspartate (R00480, EC 2.7.2.4). Catalysed by aspartate kinase: BW247_03330.
Step 2: 4-Phospho-L-aspartate <=> L-Aspartate 4-semialdehyde. L-Aspartate 4-semialdehyde + Orthophosphate + NADP+ <=> 4-Phospho-L-aspartate + NADPH + H+ (R02291, EC 1.2.1.11). Catalysed by aspartate-semialdehyde dehydrogenase: BW247_09810.
Step 3: L-Aspartate 4-semialdehyde <=> L-Homoserine. L-Homoserine + NAD+ <=> L-Aspartate 4-semialdehyde + NADH + H+ (R01773, EC 1.1.1.3). Catalysed by homoserine dehydrogenase: BW247_10340. Alternatively: L-Homoserine + NADP+ <=> L-Aspartate 4-semialdehyde + NADPH + H+ (R01775, EC 1.1.1.3). Catalysed by homoserine dehydrogenase: BW247_10340.
Step 4: L-Homoserine <=> O-Phospho-L-homoserine. ATP + L-Homoserine <=> ADP + O-Phospho-L-homoserine (R01771, EC 2.7.1.39). Catalysed by homoserine kinase type II: BW247_00280.
Step 5: O-Phospho-L-homoserine <=> L-Threonine. O-Phospho-L-homoserine + H2O <=> L-Threonine + Orthophosphate (R01466, EC 4.2.3.1). Catalysed by threonine synthase: BW247_11395.

[Reaction sequence 10]
Step 1: 3-Methyl-2-oxobutanoic acid + Acetyl-CoA <=> alpha-Isopropylmalate. alpha-Isopropylmalate + CoA <=> Acetyl-CoA + 3-Methyl-2-oxobutanoic acid + H2O (R01213, EC 2.3.3.13). Catalysed by 2-isopropylmalate synthase: BW247_02350, BW247_06250.
Step 2: alpha-Isopropylmalate <=> (2R,3S)-3-Isopropylmalate. alpha-Isopropylmalate <=> 2-Isopropylmaleate + H2O (R03968, EC 4.2.1.33). Catalysed by 3-isopropylmalate/(R)-2-methylmalate dehydratase large subunit: BW247_09830; 3-isopropylmalate/(R)-2-methylmalate dehydratase small subunit: BW247_09825. Then: (2R,3S)-3-Isopropylmalate <=> 2-Isopropylmaleate + H2O (R04001, EC 4.2.1.33). Catalysed by 3-isopropylmalate/(R)-2-methylmalate dehydratase large subunit: BW247_09830; 3-isopropylmalate/(R)-2-methylmalate dehydratase small subunit: BW247_09825.
Step 3: (2R,3S)-3-Isopropylmalate => 4-Methyl-2-oxopentanoate. (2R,3S)-3-Isopropylmalate + NAD+ <=> (2S)-2-Isopropyl-3-oxosuccinate + NADH + H+ (R04426, EC 1.1.1.85). Catalysed by 3-isopropylmalate dehydrogenase: BW247_09815. Then: 4-Methyl-2-oxopentanoate + CO2 <=> (2S)-2-Isopropyl-3-oxosuccinate (R01652). Non-enzymatic.

[Reaction sequence 11]
Step 1: D-Glucose 1-phosphate <=> dTDP-glucose. dTTP + D-Glucose 1-phosphate <=> Diphosphate + dTDP-glucose (R02328, EC 2.7.7.24). Catalysed by glucose-1-phosphate thymidylyltransferase: BW247_07230.
Step 2: dTDP-glucose <=> dTDP-4-oxo-6-deoxy-D-glucose. dTDP-glucose <=> dTDP-4-oxo-6-deoxy-D-glucose + H2O (R06513, EC 4.2.1.46). Catalysed by dTDP-glucose 4,6-dehydratase: BW247_07245.
Step 3: dTDP-4-oxo-6-deoxy-D-glucose <=> dTDP-4-dehydro-beta-L-rhamnose (R06514, EC 5.1.3.13). Catalysed by dTDP-4-dehydrorhamnose 3,5-epimerase: BW247_07235, BW247_10530.
Step 4: dTDP-4-dehydro-beta-L-rhamnose <=> dTDP-L-rhamnose. dTDP-L-rhamnose + NADP+ <=> dTDP-4-dehydro-beta-L-rhamnose + NADPH + H+ (R02777, EC 1.1.1.133). Catalysed by dTDP-4-dehydrorhamnose reductase: BW247_07240.

[Reaction sequence 12]
Step 1: Chorismate <=> Prephenate (R01715, EC 5.4.99.5). Catalysed by chorismate mutase / prephenate dehydratase: BW247_06635.
Step 2: Prephenate <=> Phenylpyruvate. Prephenate <=> Phenylpyruvate + H2O + CO2 (R01373, EC 4.2.1.51). Catalysed by chorismate mutase / prephenate dehydratase: BW247_06635.
Step 3: Phenylpyruvate <=> L-Phenylalanine. L-Phenylalanine + 2-Oxoglutarate <=> Phenylpyruvate + L-Glutamate (R00694, EC 2.6.1.57, 2.6.1.9). Catalysed by histidinol-phosphate aminotransferase: BW247_04635; aromatic-amino-acid transaminase: BW247_03770, BW247_06715.

[Reaction sequence 13 (genes listed for only part of it)]
Step 1: D-Glyceraldehyde 3-phosphate + Pyruvate <=> 1-Deoxy-D-xylulose 5-phosphate. Pyruvate + D-Glyceraldehyde 3-phosphate <=> 1-Deoxy-D-xylulose 5-phosphate + CO2 (R05636, EC 2.2.1.7). Catalysed by 1-deoxy-D-xylulose-5-phosphate synthase: BW247_04730, BW247_13040.
Step 2: 1-Deoxy-D-xylulose 5-phosphate <=> 2-C-Methyl-D-erythritol 4-phosphate. 2-C-Methyl-D-erythritol 4-phosphate + NADP+ <=> 1-Deoxy-D-xylulose 5-phosphate + NADPH + H+ (R05688, EC 1.1.1.267). Catalysed by 1-deoxy-D-xylulose-5-phosphate reductoisomerase: BW247_09125.
Step 3: 2-C-Methyl-D-erythritol 4-phosphate <=> 4-(Cytidine 5'-diphospho)-2-C-methyl-D-erythritol. 2-C-Methyl-D-erythritol 4-phosphate + CTP <=> 4-(Cytidine 5'-diphospho)-2-C-methyl-D-erythritol + Diphosphate (R05633, EC 2.7.7.60). Catalysed by 2-C-methyl-D-erythritol 4-phosphate cytidylyltransferase: BW247_09485.
Step 4: 4-(Cytidine 5'-diphospho)-2-C-methyl-D-erythritol <=> 2-Phospho-4-(cytidine 5'-diphospho)-2-C-methyl-D-erythritol. 4-(Cytidine 5'-diphospho)-2-C-methyl-D-erythritol + ATP <=> 2-Phospho-4-(cytidine 5'-diphospho)-2-C-methyl-D-erythritol + ADP (R05634, EC 2.7.1.148). Catalysed by 4-diphosphocytidyl-2-C-methyl-D-erythritol kinase: BW247_07275.
Step 5: 2-Phospho-4-(cytidine 5'-diphospho)-2-C-methyl-D-erythritol <=> 2-C-Methyl-D-erythritol 2,4-cyclodiphosphate. 2-Phospho-4-(cytidine 5'-diphospho)-2-C-methyl-D-erythritol <=> 2-C-Methyl-D-erythritol 2,4-cyclodiphosphate + CMP (R05637, EC 4.6.1.12). Catalysed by 2-C-methyl-D-erythritol 2,4-cyclodiphosphate synthase: BW247_02370.
Step 6: 2-C-Methyl-D-erythritol 2,4-cyclodiphosphate <=> 1-Hydroxy-2-methyl-2-butenyl 4-diphosphate. 2-C-Methyl-D-erythritol 2,4-cyclodiphosphate + 2 Reduced ferredoxin <=> 1-Hydroxy-2-methyl-2-butenyl 4-diphosphate + H2O + 2 Oxidized ferredoxin (R08689, EC 1.17.7.1). Catalysed by (E)-4-hydroxy-3-methylbut-2-enyl-diphosphate synthase: BW247_08965. Alternatively: 1-Hydroxy-2-methyl-2-butenyl 4-diphosphate + H2O + Oxidized flavodoxin <=> 2-C-Methyl-D-erythritol 2,4-cyclodiphosphate + Reduced flavodoxin (R10859, EC 1.17.7.3). Catalysed by (E)-4-hydroxy-3-methylbut-2-enyl-diphosphate synthase: BW247_08965.
Step 7: 1-Hydroxy-2-methyl-2-butenyl 4-diphosphate <=> Isopentenyl diphosphate. 1-Hydroxy-2-methyl-2-butenyl 4-diphosphate + 2 Reduced ferredoxin + 2 H+ <=> Isopentenyl diphosphate + 2 Oxidized ferredoxin + H2O (R05884, EC 1.17.7.4). Catalysed by 4-hydroxy-3-methylbut-2-en-1-yl diphosphate reductase: BW247_04735, BW247_14190.
Step 8: Isopentenyl diphosphate <=> Dimethylallyl diphosphate. Reaction R01123. No gene is listed for this step.

[Reaction sequence 14 (genes listed for only part of it)]
Step 1: L-Aspartate <=> 4-Phospho-L-aspartate. Reaction R00480 (BW247_03330), as in step 1 of reaction sequence 9.
Step 2: 4-Phospho-L-aspartate <=> L-Aspartate 4-semialdehyde. Reaction R02291 (BW247_09810), as in step 2 of reaction sequence 9.
Step 3: L-Aspartate 4-semialdehyde <=> (2S,4S)-4-Hydroxy-2,3,4,5-tetrahydrodipicolinate. L-Aspartate 4-semialdehyde + Pyruvate <=> (2S,4S)-4-Hydroxy-2,3,4,5-tetrahydrodipicolinate + H2O (R10147, EC 4.3.3.7). Catalysed by 4-hydroxy-tetrahydrodipicolinate synthase: BW247_13065.
Step 4: (2S,4S)-4-Hydroxy-2,3,4,5-tetrahydrodipicolinate <=> 2,3,4,5-Tetrahydrodipicolinate. 2,3,4,5-Tetrahydrodipicolinate + NAD+ + H2O <=> (2S,4S)-4-Hydroxy-2,3,4,5-tetrahydrodipicolinate + NADH + H+ (R04198, EC 1.17.1.8). Catalysed by 4-hydroxy-tetrahydrodipicolinate reductase: BW247_03285. Alternatively: 2,3,4,5-Tetrahydrodipicolinate + NADP+ + H2O <=> (2S,4S)-4-Hydroxy-2,3,4,5-tetrahydrodipicolinate + NADPH + H+ (R04199, EC 1.17.1.8). Catalysed by 4-hydroxy-tetrahydrodipicolinate reductase: BW247_03285.
Step 5: 2,3,4,5-Tetrahydrodipicolinate <=> LL-2,6-Diaminoheptanedioate. Reaction R07613. No gene is listed for this step.
Step 6: LL-2,6-Diaminoheptanedioate <=> meso-2,6-Diaminoheptanedioate (R02735, EC 5.1.1.7). Catalysed by diaminopimelate epimerase: BW247_01470.
Step 7: meso-2,6-Diaminoheptanedioate <=> L-Lysine. meso-2,6-Diaminoheptanedioate <=> L-Lysine + CO2 (R00451, EC 4.1.1.20). Catalysed by diaminopimelate decarboxylase: BW247_01460.

[Reaction sequence 15 (genes listed for only part of it)]
Step 1: Ammonia <=> L-Glutamine. ATP + L-Glutamate + Ammonia <=> ADP + Orthophosphate + L-Glutamine (R00253, EC 6.3.1.2). Catalysed by glutamine synthetase: BW247_00660, BW247_00670, BW247_01430, BW247_02485, BW247_15970.
Step 2: L-Glutamine <=> Carbamoyl phosphate. 2 ATP + L-Glutamine + HCO3- + H2O <=> 2 ADP + Orthophosphate + L-Glutamate + Carbamoyl phosphate (R00575, EC 6.3.5.5). Catalysed by carbamoyl-phosphate synthase large subunit: carB (BW247_12890); carbamoyl-phosphate synthase small subunit: BW247_12895.
Step 3: Carbamoyl phosphate <=> L-Citrulline. Carbamoyl phosphate + L-Ornithine <=> Orthophosphate + L-Citrulline (R01398, EC 2.1.3.3). Catalysed by ornithine carbamoyltransferase: BW247_03475.
Step 4: L-Citrulline <=> N-(L-Arginino)succinate. ATP + L-Citrulline + L-Aspartate <=> AMP + Diphosphate + N-(L-Arginino)succinate (R01954, EC 6.3.4.5). Catalysed by argininosuccinate synthase: BW247_10785.
Step 5: N-(L-Arginino)succinate <=> L-Arginine. N-(L-Arginino)succinate <=> Fumarate + L-Arginine (R01086, EC 4.3.2.1). Catalysed by argininosuccinate lyase: BW247_00415.
Step 6: L-Arginine <=> CO2 + Ammonia. Reaction R13308. No gene is listed for this step.

[Reaction sequence 16 (genes listed for only part of it)]
Step 1: Acetyl-CoA + Oxaloacetate <=> Citrate. Citrate + CoA <=> Acetyl-CoA + H2O + Oxaloacetate (R00351, EC 2.3.3.1, 2.3.3.5). Catalysed by citrate synthase: BW247_11295; 2-methylcitrate synthase: BW247_11535.
Step 2: Citrate <=> cis-Aconitate. Citrate <=> cis-Aconitate + H2O (R01325, EC 4.2.1.3). Catalysed by aconitate hydratase: BW247_11635.
Step 3: cis-Aconitate <=> Isocitrate. Isocitrate <=> cis-Aconitate + H2O (R01900, EC 4.2.1.3). Catalysed by aconitate hydratase: BW247_11635.
Step 4: Isocitrate <=> Glyoxylate. Reaction R00479. No gene is listed for this step.
Step 5: Acetyl-CoA + Glyoxylate => (S)-Malate. Reaction R00472 or R00473 then R10612. No gene is listed for this step.
Step 6: (S)-Malate <=> Oxaloacetate. (S)-Malate + NAD+ <=> Oxaloacetate + NADH + H+ (R00342, EC 1.1.1.37). Catalysed by malate dehydrogenase: BW247_11745, BW247_14840.

[Reaction sequence 17 (genes listed for only part of it)]
Step 1: L-Valine <=> 3-Methyl-2-oxobutanoic acid. Reaction R01214 (BW247_02570, BW247_09010, BW247_10470), as in step 5 of reaction sequence 2.
Step 2: 3-Methyl-2-oxobutanoic acid <=> 2-Dehydropantoate. 5,10-Methylenetetrahydrofolate + 3-Methyl-2-oxobutanoic acid + H2O <=> Tetrahydrofolate + 2-Dehydropantoate (R01226, EC 2.1.2.11). Catalysed by 3-methyl-2-oxobutanoate hydroxymethyltransferase: BW247_02850.
Step 3: 2-Dehydropantoate <=> (R)-Pantoate. Reaction R02472. No gene is listed for this step.
Step 4: New starting compound: L-Aspartate <=> beta-Alanine. L-Aspartate <=> beta-Alanine + CO2 (R00489, EC 4.1.1.15). Catalysed by glutamate decarboxylase: BW247_11185.
Step 5: (R)-Pantoate + beta-Alanine <=> Pantothenate. ATP + (R)-Pantoate + beta-Alanine <=> AMP + Diphosphate + Pantothenate (R02473, EC 6.3.2.1). Catalysed by pantoate--beta-alanine ligase: BW247_02845.

[Reaction sequence 18 (genes listed for only part of it)]
Step 1: D-Glucose 1-phosphate <=> ADP-glucose. ATP + D-Glucose 1-phosphate <=> Diphosphate + ADP-glucose (R00948, EC 2.7.7.27). Catalysed by glucose-1-phosphate adenylyltransferase: BW247_09040.
Step 2: ADP-glucose <=> Amylose. ADP-glucose + Amylose <=> ADP + Amylose (R02421, EC 2.4.1.21). Catalysed by starch synthase: BW247_02430.
Step 3: Amylose <=> Starch (R02110, EC 2.4.1.18). Catalysed by 1,4-alpha-glucan branching enzyme: BW247_09045.
Step 4: Starch <=> Maltodextrin. Starch + n H2O <=> (n+1) Maltodextrin (R11261, EC 3.2.1.68). Catalysed by isoamylase: BW247_03810.
Step 5: Maltodextrin <=> 1-alpha-D-[(1->4)-alpha-D-Glucosyl](n-1)-alpha-D-glucopyranoside. Reaction R01824. No gene is listed for this step.
Step 6: 1-alpha-D-[(1->4)-alpha-D-Glucosyl](n-1)-alpha-D-glucopyranoside <=> alpha,alpha-Trehalose. Reaction R11256. No gene is listed for this step.

[Reaction sequence 19]
Step 1: Dimethylallyl diphosphate + Isopentenyl diphosphate <=> Geranyl diphosphate. Dimethylallyl diphosphate + Isopentenyl diphosphate <=> Diphosphate + Geranyl diphosphate (R01658, EC 2.5.1.1). Catalysed by geranylgeranyl diphosphate synthase, type II: BW247_13035.
Step 2: Geranyl diphosphate + Isopentenyl diphosphate <=> trans,trans-Farnesyl diphosphate. Geranyl diphosphate + Isopentenyl diphosphate <=> Diphosphate + trans,trans-Farnesyl diphosphate (R02003, EC 2.5.1.10). Catalysed by geranylgeranyl diphosphate synthase, type II: BW247_13035.
Step 3: trans,trans-Farnesyl diphosphate + Isopentenyl diphosphate <=> Geranylgeranyl diphosphate. trans,trans-Farnesyl diphosphate + Isopentenyl diphosphate <=> Diphosphate + Geranylgeranyl diphosphate (R02061, EC 2.5.1.29). Catalysed by geranylgeranyl diphosphate synthase, type II: BW247_13035.

[Further reactions]
trans,trans-Farnesyl diphosphate <=> Presqualene diphosphate. 2 trans,trans-Farnesyl diphosphate <=> Diphosphate + Presqualene diphosphate (R00702, EC 2.5.1.96). Catalysed by 4,4'-diapophytoene synthase: BW247_04725.
3-Oxo-OPC8-CoA <=> OPC6-CoA. OPC6-CoA + Acetyl-CoA <=> CoA + 3-Oxo-OPC8-CoA (R07891, EC 2.3.1.16). Catalysed by acetyl-CoA acyltransferase: BW247_03020.
3-Oxo-OPC6-CoA <=> OPC4-CoA. OPC4-CoA + Acetyl-CoA <=> CoA + 3-Oxo-OPC6-CoA (R07895, EC 2.3.1.16). Catalysed by acetyl-CoA acyltransferase: BW247_03020.
3-Oxo-OPC4-CoA <=> (+)-7-Isojasmonic acid CoA. (+)-7-Isojasmonic acid CoA + Acetyl-CoA <=> CoA + 3-Oxo-OPC4-CoA (R07899, EC 2.3.1.16). Catalysed by acetyl-CoA acyltransferase: BW247_03020.
Geranylgeranyl diphosphate <=> Prephytoene diphosphate. 2 Geranylgeranyl diphosphate <=> Diphosphate + Prephytoene diphosphate (R02065, EC 2.5.1.32). Catalysed by 15-cis-phytoene synthase: BW247_04570.
Prephytoene diphosphate <=> 15-cis-Phytoene. Prephytoene diphosphate <=> Diphosphate + 15-cis-Phytoene (R04218, EC 2.5.1.32). Catalysed by 15-cis-phytoene synthase: BW247_04570.
Acetyl-CoA <=> Acetoacetyl-CoA. 2 Acetyl-CoA <=> CoA + Acetoacetyl-CoA (R00238, EC 2.3.1.16). Catalysed by acetyl-CoA acyltransferase: BW247_03020.
trans-Anhydromevalonate 5-phosphate <=> Isopentenyl phosphate. trans-Anhydromevalonate 5-phosphate <=> Isopentenyl phosphate + CO2 (R12895, EC 4.1.1.126). Catalysed by flavin prenyltransferase: BW247_06600.
D-Ribulose 1,5-bisphosphate <=> 2-Phosphoglycolate + 3-Phospho-D-glycerate. D-Ribulose 1,5-bisphosphate + Oxygen <=> 3-Phospho-D-glycerate + 2-Phosphoglycolate (R03140, EC 4.1.1.39). Catalysed by ribulose-bisphosphate carboxylase large chain: BW247_03365, rbcL (BW247_10765); ribulose-bisphosphate carboxylase small chain: BW247_10760.
2-Phosphoglycolate <=> Glycolate. 2-Phosphoglycolate + H2O <=> Glycolate + Orthophosphate (R01334, EC 3.1.3.18). Catalysed by phosphoglycolate phosphatase: BW247_00935, BW247_05740.
Glycolate + Oxygen <=> Glyoxylate + Hydrogen peroxide (R00475, EC 1.1.3.15). Catalysed by glycolate dehydrogenase FAD-linked subunit: BW247_01910; glycolate dehydrogenase FAD-binding subunit: BW247_01905; glycolate dehydrogenase iron-sulfur subunit: BW247_01900, BW247_14390.
Glyoxylate + L-Glutamate <=> 2-Oxoglutarate + Glycine. Glycine + 2-Oxoglutarate <=> Glyoxylate + L-Glutamate (R00372, EC 2.6.1.44). Catalysed by alanine-glyoxylate transaminase / serine-glyoxylate transaminase / serine-pyruvate transaminase: BW247_09225.
Glycine <=> L-Serine. 5,10-Methylenetetrahydrofolate + Glycine + H2O <=> Tetrahydrofolate + L-Serine (R00945, EC 2.1.2.1). Catalysed by glycine hydroxymethyltransferase: glyA (BW247_02375).
L-Serine + Glyoxylate <=> Hydroxypyruvate + Glycine (R00588, EC 2.6.1.45). Catalysed by alanine-glyoxylate transaminase / serine-glyoxylate transaminase / serine-pyruvate transaminase: BW247_09225.
Hydroxypyruvate <=> D-Glycerate. D-Glycerate + NAD+ <=> Hydroxypyruvate + NADH + H+ (R01388, EC 1.1.1.29). Catalysed by glycerate dehydrogenase: BW247_10490.
Glycine <=> Ammonia. Glycine + Tetrahydrofolate + NAD+ <=> 5,10-Methylenetetrahydrofolate + Ammonia + CO2 + NADH + H+ (R01221, EC 1.4.1.27). Catalysed by glycine cleavage system P protein (glycine dehydrogenase) subunit 1: BW247_01285; glycine cleavage system P protein (glycine dehydrogenase) subunit 2: BW247_01295; dihydrolipoyl dehydrogenase: BW247_04555, BW247_12480, BW247_13200, BW247_14855, BW247_15640; glycine cleavage system T protein (aminomethyltransferase): BW247_01275; glycine cleavage system H protein: BW247_01280, BW247_09895, BW247_09905, BW247_13565.
Demethylmenaquinol <=> Menaquinol. Demethylmenaquinol + S-Adenosyl-L-methionine <=> Menaquinol + S-Adenosyl-L-homocysteine (R09736, EC 2.1.1.163). Catalysed by demethylmenaquinone methyltransferase / 2-methoxy-6-polyprenyl-1,4-benzoquinol methylase: BW247_01500.
D-Fructose 6-phosphate <=> D-Mannose 6-phosphate. D-Mannose 6-phosphate <=> D-Fructose 6-phosphate (R00772, EC 5.3.1.8). Catalysed by mannose-1-phosphate guanylyltransferase / mannose-6-phosphate isomerase: BW247_03735.
D-Mannose 6-phosphate <=> D-Mannose 1-phosphate (R01818, EC 5.4.2.8). Catalysed by phosphomannomutase: BW247_04445, BW247_06200; phosphomannomutase / phosphoglucomutase: BW247_12925.
D-Mannose 1-phosphate <=> GDP-mannose. GTP + D-Mannose 1-phosphate <=> Diphosphate + GDP-mannose (R00885, EC 2.7.7.13). Catalysed by mannose-1-phosphate guanylyltransferase / mannose-6-phosphate isomerase: BW247_03735.
Anthraniloyl-CoA <=> 2-Methylquinolin-4-ol. Anthraniloyl-CoA + 2 Malonyl-CoA <=> 2-Methylquinolin-4-ol + 3 CO2 + 3 CoA (R12049, EC 2.3.1.-). Catalysed by acyl carrier protein: BW247_02145, BW247_02190, BW247_11585.
Indoleglycerol phosphate <=> Indole. Indoleglycerol phosphate <=> Indole + D-Glyceraldehyde 3-phosphate (R02340, EC 4.2.1.20). Catalysed by tryptophan synthase alpha chain: BW247_07455; tryptophan synthase beta chain: BW247_02545, BW247_07450.

The pathway described above: Biosynthesis of secondary metabolites - Acidihalobacter ferrooxydans
KEGG pathway afy01110
Class: Pathway map
